One subsystem of iJO1366 (lgerlin/xfas-metabolic-model), a genome-scale metabolic model of an organism or community that the file does not name: 9 reactions.
The model file names no subsystems; reactions are grouped by the subsystem or pathway that their identifiers have in BiGG, VMH, KEGG or MetaCyc, so a group may be only a fragment of its pathway.

1. methylglyoxal synthase, EC 4.2.3.3
   Dihydroxyacetone phosphate => Methylglyoxal + Phosphate  (cytoplasm)

2. L-Lactaldehyde:NADP+ 1-oxidoreductase, EC 1.1.1.283, 1.2.1.49
   Methylglyoxal + H+ + NADPH => NADP+ + L-Lactaldehyde  (cytoplasm)

3. glyoxalase III, EC 4.2.1.130
   H2O + Methylglyoxal => D-Lactate + H+  (cytoplasm)

4. lactoylglutathione lyase, EC 4.4.1.5
   Reduced glutathione + Methylglyoxal => (R)-S-Lactoylglutathione  (cytoplasm)

5. hydroxyacylglutathione hydrolase, EC 3.1.2.6
   H2O + (R)-S-Lactoylglutathione => Reduced glutathione + D-Lactate + H+  (cytoplasm)

6. D-Lactaldehyde:NAD+ 1-oxidoreductase, EC 1.1.1.78, 1.1.1.79
   NADH + Methylglyoxal + H+ => NAD+ + D-Lactaldehyde  (cytoplasm)

7. lacaldehyde reductase (R-propane-1,2-diol forming), EC 1.1.1.77
   NADH + H+ + D-Lactaldehyde <=> NAD+ + (R)-Propane-1,2-diol  (cytoplasm)

8. aldose reductase (methylglyoxal), EC 1.1.1, 1.1.1.-
   Methylglyoxal + H+ + NADPH => NADP+ + Acetol  (cytoplasm)

9. Aminoacetone:oxygen oxidoreductase(deaminating)(flavin-containing), EC 1.4.3.21, 1.4.3.4, 1.4.3.6
   Aminoacetone + H2O + O2 => Methylglyoxal + Hydrogen peroxide + Ammonium  (cytoplasm)

Subsystem: Methylglyoxal Metabolism